Skeletal Muscle ['T3(81438)'] (ACabbia/tissueModels-distance): Glutathione metabolism
Organism: an organism or community that the file does not name
6 reactions and 10 genes.
The model file names no subsystems; reactions are grouped by the subsystem or pathway that their identifiers have in BiGG, VMH, KEGG or MetaCyc, so a group may be only a fragment of its pathway.

1. glutathione peroxidase (GTHP)
   2 glutathionate(1-) + hydrogen peroxide => glutathione disulfide(2-) + 2 water  (cytoplasm)
   Genes: HGNC:4553 or HGNC:4554 or HGNC:4556 or HGNC:9352 or HGNC:9353

2. glutathione peroxidase (e) (GTHPe), EC 1.11.1.9
   2 glutathionate(1-) + hydrogen peroxide => glutathione disulfide(2-) + 2 water  (extracellular space)
   Genes: HGNC:4553 or HGNC:4554 or HGNC:4555 or HGNC:4558 or HGNC:4559

3. (5-L-Glutamyl)-L-amino-acid 5-glutamyltransferase (cyclizing) Glutathione metabolism EC:2.3.2.4 (r0568)
   L-gamma-glutamyl-L-cysteinate(1-) => 5-oxoprolinate + L-cysteine  (cytoplasm)
   Genes: HGNC:21705

4. gamma-glutamylcyclotransferase (GGLUCT)
   L-gamma-glutamyl-L-alanine [extracellular space] => 5-oxoprolinate [cytoplasm] + L-alanine [cytoplasm]
   Genes: HGNC:21705

5. Glutathione transport into mitochondria (GTHRDt)
   ATP(4-) [cytoplasm] + glutathionate(1-) [cytoplasm] + water [cytoplasm] => ADP(3-) [cytoplasm] + glutathionate(1-) [mitochondrion] + proton [cytoplasm] + hydrogenphosphate [cytoplasm]

6. glutathione peroxidase, mitochondria (GTHPm), EC 1.11.1.9
   2 glutathionate(1-) + hydrogen peroxide => glutathione disulfide(2-) + 2 water  (mitochondrion)
   Genes: HGNC:4553 or HGNC:4556 or HGNC:9354

Genes: HGNC:4553, HGNC:4554, HGNC:4556, HGNC:9352, HGNC:9353, HGNC:4555, HGNC:4558, HGNC:4559, HGNC:9354, HGNC:21705